Tropane, piperidine and pyridine alkaloid biosynthesis in Mycobacterium sp. MOTT36Y
Subsystem of Path2Models BMID000000142754, a genome-scale metabolic model of Mycobacterium sp. MOTT36Y. It holds 3 reactions and 5 genes.
The model assigns no subsystems; reactions are grouped by the KEGG pathway of their KEGG reaction, so a group may be only a fragment of its pathway. Arrows are two-way because the pipeline did not curate directions.

1. L-Phenylalanine:2-oxoglutarate aminotransferase (MNXR32168_i), EC 2.6.1.1, 2.6.1.24, 2.6.1.42, 2.6.1.5, 2.6.1.57, 2.6.1.58, 2.6.1.60, 2.6.1.7, 2.6.1.9
   2-oxoglutarate + L-phenylalanine <=> keto-phenylpyruvate + L-glutamate  (intracellular)
   Genes: W7S_01250 or W7S_10320 or W7S_15020 or W7S_21540

2. L-phenylalanine:pyruvate aminotransferase (MNXR8072_i), EC 2.6.1.58
   pyruvate + L-phenylalanine <=> keto-phenylpyruvate + L-alanine zwitterion  (intracellular)
   Genes: W7S_01250 or W7S_10320 or W7S_15020 or W7S_21540

3. L-Lysine:NAD+ 6-oxidoreductase (deaminating) (MNXR7284_i), EC 1.4.1.18
   H2O + L-lysinium(1+) + NAD(+) <=> H(+) + NADH(2-) + NH4(+) + allysine zwitterion  (intracellular)
   Genes: W7S_20600